Transport, Inner Membrane in Clostridium phoceensis GD3
Subsystem of EMBL GEMs Clostridium phoceensis GD3, a genome-scale metabolic model of Clostridium phoceensis GD3. It holds 77 reactions and 23 genes.
The model file names no subsystems; reactions are grouped by the subsystem or pathway that their identifiers have in BiGG, VMH, KEGG or MetaCyc, so a group may be only a fragment of its pathway.

reaction | equation | compartment | EC | gene rule | PMID
2-Acyl-sn-glycero-3-phosphatidate (n-C12:0) transporter via facilitated diffusion (periplasm) | 2-dodecanoyl-sn-glycerol 3-phosphate [periplasm] → 2-dodecanoyl-sn-glycerol 3-phosphate [cytosol] | several | - | - | -
2-Acyl-sn-glycero-3-phosphatidate (n-C14:0) transporter via facilitated diffusion (periplasm) | 2-tetradecanoyl-sn-glycerol 3-phosphate [periplasm] → 2-tetradecanoyl-sn-glycerol 3-phosphate [cytosol] | several | - | - | -
2-Acyl-sn-glycero-3-phosphatidate (n-C14:1) transporter via facilitated diffusion (periplasm) | 2-tetradec-7-enoyl-sn-glycerol 3-phosphate [periplasm] → 2-tetradec-7-enoyl-sn-glycerol 3-phosphate [cytosol] | several | - | - | -
2-Acyl-sn-glycero-3-phosphatidate (n-C16:1) transporter via facilitated diffusion (periplasm) | 2-hexadec-9-enoyl-sn-glycerol 3-phosphate [periplasm] → 2-hexadec-9-enoyl-sn-glycerol 3-phosphate [cytosol] | several | - | - | -
2-Acyl-sn-glycero-3-phosphatidate (n-C18:0) transporter via facilitated diffusion (periplasm) | 2-octadecanoyl-sn-glycerol 3-phosphate [periplasm] → 2-octadecanoyl-sn-glycerol 3-phosphate [cytosol] | several | - | - | -
2-Acyl-sn-glycero-3-phosphatidate (n-C18:1) transporter via facilitated diffusion (periplasm) | 2-octadec-11-enoyl-sn-glycerol 3-phosphate [periplasm] → 2-octadec-11-enoyl-sn-glycerol 3-phosphate [cytosol] | several | - | - | -
2-Acyl-sn-glycero-3-phosphoethanolamine (n-C12:0) transporter via facilitated diffusion (periplasm) | 2-Acyl-sn-glycero-3-phosphoethanolamine (n-C12:0) [periplasm] → 2-Acyl-sn-glycero-3-phosphoethanolamine (n-C12:0) [cytosol] | several | - | - | -
2-Acyl-sn-glycero-3-phosphoethanolamine (n-C14:0) transporter via facilitated diffusion (periplasm) | 2-Acyl-sn-glycero-3-phosphoethanolamine (n-C14:0) [periplasm] → 2-Acyl-sn-glycero-3-phosphoethanolamine (n-C14:0) [cytosol] | several | - | - | -
2-Acyl-sn-glycero-3-phosphoethanolamine (n-C14:1) transporter via facilitated diffusion (periplasm) | 2-Acyl-sn-glycero-3-phosphoethanolamine (n-C14:1) [periplasm] → 2-Acyl-sn-glycero-3-phosphoethanolamine (n-C14:1) [cytosol] | several | - | - | -
2-Acyl-sn-glycero-3-phosphoethanolamine (n-C16:0) transporter via facilitated diffusion (periplasm) | 2-Acyl-sn-glycero-3-phosphoethanolamine (n-C16:0) [periplasm] → 2-Acyl-sn-glycero-3-phosphoethanolamine (n-C16:0) [cytosol] | several | - | - | -
2-Acyl-sn-glycero-3-phosphoethanolamine (n-C16:1) transporter via facilitated diffusion (periplasm) | 2-Acyl-sn-glycero-3-phosphoethanolamine (n-C16:1) [periplasm] → 2-Acyl-sn-glycero-3-phosphoethanolamine (n-C16:1) [cytosol] | several | - | - | -
2-Acyl-sn-glycero-3-phosphoethanolamine (n-C18:0) transporter via facilitated diffusion (periplasm) | 2-Acyl-sn-glycero-3-phosphoethanolamine (n-C18:0) [periplasm] → 2-Acyl-sn-glycero-3-phosphoethanolamine (n-C18:0) [cytosol] | several | - | - | -
2-Acyl-sn-glycero-3-phosphoethanolamine (n-C18:1) transporter via facilitated diffusion (periplasm) | 2-Acyl-sn-glycero-3-phosphoethanolamine (n-C18:1) [periplasm] → 2-Acyl-sn-glycero-3-phosphoethanolamine (n-C18:1) [cytosol] | several | - | - | -
2-Acyl-sn-glycero-3-phosphoglycerol (n-C14:0) transporter via facilitated diffusion (periplasm) | 2-Acyl-sn-glycero-3-phosphoglycerol (n-C14:0) [periplasm] → 2-Acyl-sn-glycero-3-phosphoglycerol (n-C14:0) [cytosol] | several | - | - | -
2-Acyl-sn-glycero-3-phosphoglycerol (n-C14:1) transporter via facilitated diffusion (periplasm) | 2-Acyl-sn-glycero-3-phosphoglycerol (n-C14:1) [periplasm] → 2-Acyl-sn-glycero-3-phosphoglycerol (n-C14:1) [cytosol] | several | - | - | -
2-Acyl-sn-glycero-3-phosphoglycerol (n-C16:0) transporter via facilitated diffusion (periplasm) | 2-Acyl-sn-glycero-3-phosphoglycerol (n-C16:0) [periplasm] → 2-Acyl-sn-glycero-3-phosphoglycerol (n-C16:0) [cytosol] | several | - | - | -
2-Acyl-sn-glycero-3-phosphoglycerol (n-C16:1) transporter via facilitated diffusion (periplasm) | 2-Acyl-sn-glycero-3-phosphoglycerol (n-C16:1) [periplasm] → 2-Acyl-sn-glycero-3-phosphoglycerol (n-C16:1) [cytosol] | several | - | - | -
2-Acyl-sn-glycero-3-phosphoglycerol (n-C18:0) transporter via facilitated diffusion (periplasm) | 2-Acyl-sn-glycero-3-phosphoglycerol (n-C18:0) [periplasm] → 2-Acyl-sn-glycero-3-phosphoglycerol (n-C18:0) [cytosol] | several | - | - | -
2-Acyl-sn-glycero-3-phosphoglycerol (n-C18:1) transporter via facilitated diffusion (periplasm) | 2-Acyl-sn-glycero-3-phosphoglycerol (n-C18:1) [periplasm] → 2-Acyl-sn-glycero-3-phosphoglycerol (n-C18:1) [cytosol] | several | - | - | -
2DHGLCNkt tpp | H+ [periplasm] + 2-Dehydro-D-gluconate [periplasm] → H+ [cytosol] + 2-Dehydro-D-gluconate [cytosol] | several | - | - | -
H+/Isovalerate symport (periplasm) | H+ [periplasm] + 3-Methylbutanoic acid [periplasm] → H+ [cytosol] + 3-Methylbutanoic acid [cytosol] | several | - | - | -
4 hydroxyphenylacetate transport in via proton symport periplasm | H+ [periplasm] + 4-Hydroxyphenylacetate [periplasm] → H+ [cytosol] + 4-Hydroxyphenylacetate [cytosol] | several | - | WP_050625047.1 | -
4-hydroxy-L-threonine transport | H+ [periplasm] + 4-Hydroxy-L-threonine [periplasm] ⇌ 4-Hydroxy-L-threonine [cytosol] + H+ [cytosol] | several | - | - | -
D-alanyl-D-alanine (DalaDala) transport via ABC system (periplasm) | ATP [cytosol] + H2O [cytosol] + D-Alanyl-D-alanine [periplasm] → ADP [cytosol] + D-Alanyl-D-alanine [cytosol] + H+ [cytosol] + Phosphate [cytosol] | several | - | WP_050623597.1 and WP_050623598.1 and WP_050623829.1 and WP_050624328.1 and WP_050625416.1 | -
L-alanine transport in via sodium symport (periplasm) | L-Alanine [periplasm] + Sodium [periplasm] → L-Alanine [cytosol] + Sodium [cytosol] | several | - | WP_050623461.1 | -
Arsenite transporter via sodium antiport (periplasm) | Arsenite [cytosol] + Sodium [periplasm] → Sodium [cytosol] + Arsenite [periplasm] | several | - | - | -
Arsenate reversible transport via symport (periplasm) | H+ [periplasm] + Arsenate [periplasm] ⇌ Arsenate [cytosol] + H+ [cytosol] | several | - | WP_050622885.1 | -
L-aspartate transport in via proton symport (periplasm) | L-Aspartate [periplasm] + H+ [periplasm] → L-Aspartate [cytosol] + H+ [cytosol] | several | - | WP_050623088.1 | -
L-Cysteinylglycine (Cys-Gly) transport via ABC system (periplasm) | ATP [cytosol] + H2O [cytosol] + Cys-Gly [periplasm] → ADP [cytosol] + Cys-Gly [cytosol] + H+ [cytosol] + Phosphate [cytosol] | several | - | WP_050623597.1 and WP_050623598.1 and WP_050623829.1 and WP_050624328.1 and WP_050625416.1 | -
CO2 transporter via diffusion (periplasm) | CO2 [periplasm] ⇌ CO2 [cytosol] | several | - | none (spontaneous) | -
D-arabinose transport via proton antiport (periplasm) | H+ [periplasm] + D Arabinose [cytosol] → H+ [cytosol] + D Arabinose [periplasm] | several | - | WP_050623524.1 | -
Ethanol reversible transport via diffusion (periplasm) | Ethanol [periplasm] ⇌ Ethanol [cytosol] | several | - | none (spontaneous) | -
L-glutamate transport via proton symport, reversible (periplasm) | L-Glutamate [periplasm] + H+ [periplasm] ⇌ L-Glutamate [cytosol] + H+ [cytosol] | several | - | WP_050623088.1 | -
Na+/glutamate symport (periplasm) | L-Glutamate [periplasm] + Sodium [periplasm] → L-Glutamate [cytosol] + Sodium [cytosol] | several | - | WP_050623807.1 or WP_050625439.1 | -
Glycerol transport via channel (periplasm) | Glycerol [cytosol] ⇌ Glycerol [periplasm] | several | - | none (spontaneous) | -
Glycine transport in via sodium symport (periplasm) | Glycine [periplasm] + Sodium [periplasm] → Glycine [cytosol] + Sodium [cytosol] | several | - | WP_050623461.1 | -
Reduced glutathione via ABC system (periplasm) | ATP [cytosol] + H2O [cytosol] + Reduced glutathione [periplasm] → ADP [cytosol] + Reduced glutathione [cytosol] + H+ [cytosol] + Phosphate [cytosol] | several | - | (WP_050622809.1 and WP_050623597.1 and WP_050624275.1 and WP_050625416.1) or (WP_050622809.1 and WP_050623597.1 and WP_050624328.1 and WP_050625416.1) | -
H2O transport via diffusion (periplasm) | H2O [periplasm] ⇌ H2O [cytosol] | several | - | none (spontaneous) | -
Hydrogen transport diffusion (periplasm) | H2 [periplasm] ⇌ H2 [cytosol] | several | - | none (spontaneous) | -
Methanol reversible transport via diffusion (periplasm) | Methanol [periplasm] ⇌ Methanol [cytosol] | several | - | none (spontaneous) | -
Phosphatidate transport via ABC system (n-C14:0, periplasm) | ATP [cytosol] + H2O [cytosol] + 1,2-ditetradecanoyl-sn-glycerol 3-phosphate [cytosol] → ADP [cytosol] + H+ [cytosol] + Phosphate [cytosol] + 1,2-ditetradecanoyl-sn-glycerol 3-phosphate [periplasm] | several | - | WP_050622952.1 or WP_050624281.1 or WP_050624345.1 | -
Phosphatidate transport via ABC system (n-C14:1, periplasm) | ATP [cytosol] + H2O [cytosol] + 1,2-ditetradec-7-enoyl-sn-glycerol 3-phosphate [cytosol] → ADP [cytosol] + H+ [cytosol] + Phosphate [cytosol] + 1,2-ditetradec-7-enoyl-sn-glycerol 3-phosphate [periplasm] | several | - | WP_050622952.1 or WP_050624281.1 or WP_050624345.1 | -
Phosphatidate transport via ABC system (n-C16:0, periplasm) | ATP [cytosol] + H2O [cytosol] + 1,2-dihexadecanoyl-sn-glycerol 3-phosphate [cytosol] → ADP [cytosol] + H+ [cytosol] + Phosphate [cytosol] + 1,2-dihexadecanoyl-sn-glycerol 3-phosphate [periplasm] | several | - | WP_050622952.1 or WP_050624281.1 or WP_050624345.1 | -
Phosphatidate transport via ABC system (n-C16:1, periplasm) | ATP [cytosol] + H2O [cytosol] + 1,2-dihexadec-9-enoyl-sn-glycerol 3-phosphate [cytosol] → ADP [cytosol] + H+ [cytosol] + Phosphate [cytosol] + 1,2-dihexadec-9-enoyl-sn-glycerol 3-phosphate [periplasm] | several | - | WP_050622952.1 or WP_050624281.1 or WP_050624345.1 | -
Phosphatidate transport via ABC system (n-C18:0, periplasm) | ATP [cytosol] + H2O [cytosol] + 1,2-dioctadecanoyl-sn-glycerol 3-phosphate [cytosol] → ADP [cytosol] + H+ [cytosol] + Phosphate [cytosol] + 1,2-dioctadecanoyl-sn-glycerol 3-phosphate [periplasm] | several | - | WP_050622952.1 or WP_050624281.1 or WP_050624345.1 | -
Phosphatidate transport via ABC system (n-C18:1, periplasm) | ATP [cytosol] + H2O [cytosol] + 1,2-dioctadec-11-enoyl-sn-glycerol 3-phosphate [cytosol] → ADP [cytosol] + H+ [cytosol] + Phosphate [cytosol] + 1,2-dioctadec-11-enoyl-sn-glycerol 3-phosphate [periplasm] | several | - | WP_050622952.1 or WP_050624281.1 or WP_050624345.1 | -
Phenylacetaldehyde reversible transport via proton symport (periplasm) | H+ [periplasm] + Phenylacetaldehyde [periplasm] ⇌ H+ [cytosol] + Phenylacetaldehyde [cytosol] | several | - | - | -
Phosphatidylethanolamine transport via ABC system (n-C12:0, periplasm) | ATP [cytosol] + H2O [cytosol] + Phosphatidylethanolamine (didodecanoyl, n-C12:0) [cytosol] → ADP [cytosol] + H+ [cytosol] + Phosphate [cytosol] + Phosphatidylethanolamine (didodecanoyl, n-C12:0) [periplasm] | several | - | WP_050622952.1 or WP_050624271.1 or WP_050624281.1 or WP_050624345.1 | -
Phosphatidylethanolamine transport via ABC system (n-C14:0, periplasm) | ATP [cytosol] + H2O [cytosol] + Phosphatidylethanolamine (ditetradecanoyl, n-C14:0) [cytosol] → ADP [cytosol] + H+ [cytosol] + Phosphate [cytosol] + Phosphatidylethanolamine (ditetradecanoyl, n-C14:0) [periplasm] | several | - | WP_050622952.1 or WP_050624281.1 or WP_050624345.1 | -
Phosphatidylethanolamine transport via ABC system (n-C14:1, periplasm) | ATP [cytosol] + H2O [cytosol] + Phosphatidylethanolamine (ditetradec-7-enoyl, n-C14:1) [cytosol] → ADP [cytosol] + H+ [cytosol] + Phosphate [cytosol] + Phosphatidylethanolamine (ditetradec-7-enoyl, n-C14:1) [periplasm] | several | - | WP_050622952.1 or WP_050624281.1 or WP_050624345.1 | -
Phosphatidylethanolamine transport via ABC system (n-C16:0, periplasm) | ATP [cytosol] + H2O [cytosol] + Phosphatidylethanolamine (dihexadecanoyl, n-C16:0) [cytosol] → ADP [cytosol] + H+ [cytosol] + Phosphate [cytosol] + Phosphatidylethanolamine (dihexadecanoyl, n-C16:0) [periplasm] | several | - | WP_050622952.1 or WP_050624271.1 or WP_050624281.1 or WP_050624345.1 | -
Phosphatidylethanolamine transport via ABC system (n-C16:1, periplasm) | ATP [cytosol] + H2O [cytosol] + Phosphatidylethanolamine (dihexadec-9enoyl, n-C16:1) [cytosol] → ADP [cytosol] + H+ [cytosol] + Phosphate [cytosol] + Phosphatidylethanolamine (dihexadec-9enoyl, n-C16:1) [periplasm] | several | - | WP_050622952.1 or WP_050624271.1 or WP_050624281.1 or WP_050624345.1 | -
Phosphatidylethanolamine transport via ABC system (n-C18:0, periplasm) | ATP [cytosol] + H2O [cytosol] + Phosphatidylethanolamine (dioctadecanoyl, n-C18:0) [cytosol] → ADP [cytosol] + H+ [cytosol] + Phosphate [cytosol] + Phosphatidylethanolamine (dioctadecanoyl, n-C18:0) [periplasm] | several | - | WP_050622952.1 or WP_050624271.1 or WP_050624281.1 or WP_050624345.1 | -
Phosphatidylethanolamine transport via ABC system (n-C18:1, periplasm) | ATP [cytosol] + H2O [cytosol] + Phosphatidylethanolamine (dioctadec-11-enoyl, n-C18:1) [cytosol] → ADP [cytosol] + H+ [cytosol] + Phosphate [cytosol] + Phosphatidylethanolamine (dioctadec-11-enoyl, n-C18:1) [periplasm] | several | - | WP_050622952.1 or WP_050624271.1 or WP_050624281.1 or WP_050624345.1 | -
Phosphatidylglycerol transport via ABC system (n-C12:0, periplasm) | ATP [cytosol] + H2O [cytosol] + Phosphatidylglycerol (didodecanoyl, n-C12:0) [cytosol] → ADP [cytosol] + H+ [cytosol] + Phosphate [cytosol] + Phosphatidylglycerol (didodecanoyl, n-C12:0) [periplasm] | several | - | WP_050622952.1 or WP_050624281.1 or WP_050624345.1 | -
Phosphatidylglycerol transport via ABC system (n-C14:0, periplasm) | ATP [cytosol] + H2O [cytosol] + Phosphatidylglycerol (ditetradecanoyl, n-C14:0) [cytosol] → ADP [cytosol] + H+ [cytosol] + Phosphate [cytosol] + Phosphatidylglycerol (ditetradecanoyl, n-C14:0) [periplasm] | several | - | WP_050622952.1 or WP_050624281.1 or WP_050624345.1 | -
Phosphatidylglycerol transport via ABC system (n-C14:1, periplasm) | ATP [cytosol] + H2O [cytosol] + Phosphatidylglycerol (ditetradec-7-enoyl, n-C14:1) [cytosol] → ADP [cytosol] + H+ [cytosol] + Phosphate [cytosol] + Phosphatidylglycerol (ditetradec-7-enoyl, n-C14:1) [periplasm] | several | - | WP_050622952.1 or WP_050624281.1 or WP_050624345.1 | -
Phosphatidylglycerol transport via ABC system (n-C16:0, periplasm) | ATP [cytosol] + H2O [cytosol] + Phosphatidylglycerol (dihexadecanoyl, n-C16:0) [cytosol] → ADP [cytosol] + H+ [cytosol] + Phosphate [cytosol] + Phosphatidylglycerol (dihexadecanoyl, n-C16:0) [periplasm] | several | - | WP_050622952.1 or WP_050624281.1 or WP_050624345.1 | -
Phosphatidylglycerol transport via ABC system (n-C16:1, periplasm) | ATP [cytosol] + H2O [cytosol] + Phosphatidylglycerol (dihexadec-9-enoyl, n-C16:1) [cytosol] → ADP [cytosol] + H+ [cytosol] + Phosphate [cytosol] + Phosphatidylglycerol (dihexadec-9-enoyl, n-C16:1) [periplasm] | several | - | WP_050622952.1 or WP_050624281.1 or WP_050624345.1 | -
Phosphatidylglycerol transport via ABC system (n-C18:0, periplasm) | ATP [cytosol] + H2O [cytosol] + Phosphatidylglycerol (dioctadecanoyl, n-C18:0) [cytosol] → ADP [cytosol] + H+ [cytosol] + Phosphate [cytosol] + Phosphatidylglycerol (dioctadecanoyl, n-C18:0) [periplasm] | several | - | WP_050622952.1 or WP_050624281.1 or WP_050624345.1 | -
Phosphatidylglycerol transport via ABC system (n-C18:1, periplasm) | ATP [cytosol] + H2O [cytosol] + Phosphatidylglycerol (dioctadec-11-enoyl, n-C18:1) [cytosol] → ADP [cytosol] + H+ [cytosol] + Phosphate [cytosol] + Phosphatidylglycerol (dioctadec-11-enoyl, n-C18:1) [periplasm] | several | - | WP_050622952.1 or WP_050624281.1 or WP_050624345.1 | -
Phosphatidylglycerophosphate transport via ABC system (n-C12:0, periplasm) | ATP [cytosol] + H2O [cytosol] + Phosphatidylglycerophosphate (didodecanoyl, n-C12:0) [cytosol] → ADP [cytosol] + H+ [cytosol] + Phosphate [cytosol] + Phosphatidylglycerophosphate (didodecanoyl, n-C12:0) [periplasm] | several | - | WP_050622952.1 or WP_050624271.1 or WP_050624281.1 or WP_050624345.1 | -
Phosphatidylglycerophosphate transport via ABC system (n-C14:0, periplasm) | ATP [cytosol] + H2O [cytosol] + Phosphatidylglycerophosphate (ditetradecanoyl, n-C14:0) [cytosol] → ADP [cytosol] + H+ [cytosol] + Phosphate [cytosol] + Phosphatidylglycerophosphate (ditetradecanoyl, n-C14:0) [periplasm] | several | - | WP_050622952.1 or WP_050624281.1 or WP_050624345.1 | -
Phosphatidylglycerophosphate transport via ABC system (n-C16:0, periplasm) | ATP [cytosol] + H2O [cytosol] + Phosphatidylglycerophosphate (dihexadecanoyl, n-C16:0) [cytosol] → ADP [cytosol] + H+ [cytosol] + Phosphate [cytosol] + Phosphatidylglycerophosphate (dihexadecanoyl, n-C16:0) [periplasm] | several | - | WP_050622952.1 or WP_050624271.1 or WP_050624281.1 or WP_050624345.1 | -
Phosphatidylglycerophosphate transport via ABC system (n-C16:1, periplasm) | ATP [cytosol] + H2O [cytosol] + Phosphatidylglycerophosphate (dihexadec-9-enoyl, n-C16:1) [cytosol] → ADP [cytosol] + H+ [cytosol] + Phosphate [cytosol] + Phosphatidylglycerophosphate (dihexadec-9-enoyl, n-C16:1) [periplasm] | several | - | WP_050622952.1 or WP_050624271.1 or WP_050624281.1 or WP_050624345.1 | -
Phosphatidylglycerophosphate transport via ABC system (n-C18:0, periplasm) | ATP [cytosol] + H2O [cytosol] + Phosphatidylglycerophosphate (dioctadecanoyl, n-C18:0) [cytosol] → ADP [cytosol] + H+ [cytosol] + Phosphate [cytosol] + Phosphatidylglycerophosphate (dioctadecanoyl, n-C18:0) [periplasm] | several | - | WP_050622952.1 or WP_050624271.1 or WP_050624281.1 or WP_050624345.1 | -
Phosphatidylglycerophosphate transport via ABC system (n-C18:1, periplasm) | ATP [cytosol] + H2O [cytosol] + Phosphatidylglycerophosphate (dioctadec-11-enoyl, n-C18:1) [cytosol] → ADP [cytosol] + H+ [cytosol] + Phosphate [cytosol] + Phosphatidylglycerophosphate (dioctadec-11-enoyl, n-C18:1) [periplasm] | several | - | WP_050622952.1 or WP_050624271.1 or WP_050624281.1 or WP_050624345.1 | -
Inorganic diphosphatase (one proton translocation) (periplasm) | H2O [cytosol] + Diphosphate [cytosol] → 2 Phosphate [cytosol] + H+ [periplasm] | several | 3.6.1.1 | WP_050625348.1 | -
Na+/Propionate symporter (periplasm) | Sodium [periplasm] + Propionate (n-C3:0) [periplasm] → Sodium [cytosol] + Propionate (n-C3:0) [cytosol] | several | - | WP_050622927.1 | -
Na+/Proline-L symporter (periplasm) | Sodium [periplasm] + L-Proline [periplasm] → Sodium [cytosol] + L-Proline [cytosol] | several | - | WP_050622927.1 | -
Psicoselysine transport via proton symport (periplasm) | H+ [periplasm] + Psicoselysine [periplasm] → H+ [cytosol] + Psicoselysine [cytosol] | several | - | - | -
Quinateproton symport transport | H+ [periplasm] + Quinate [periplasm] → H+ [cytosol] + Quinate [cytosol] | several | - | - | -
L-serine via sodium symport (periplasm) | Sodium [periplasm] + L-Serine [periplasm] → Sodium [cytosol] + L-Serine [cytosol] | several | - | WP_050623436.1 | -
L-cysteine uptake via ABC system (periplasm) | ATP [cytosol] + H2O [cytosol] + L-Cysteine [periplasm] → ADP [cytosol] + L-Cysteine [cytosol] + H+ [cytosol] + Phosphate [cytosol] | several | 3.6.3.21 | - | -
L-cysteine export via facilitated transport | L-Cysteine [cytosol] → L-Cysteine [periplasm] | several | - | WP_050624090.1 | -
L-threonine efflux transport via proton antiport (periplasm) | L-Threonine [cytosol] + H+ [periplasm] → H+ [cytosol] + L-Threonine [periplasm] | several | - | WP_050625336.1 | -
L-threonine  via sodium symport (periplasm) | Sodium [periplasm] + L-Threonine [periplasm] → Sodium [cytosol] + L-Threonine [cytosol] | several | - | WP_050623436.1 | -